# Peptidoglycan biosynthesis - Vreelandella aquamarina SCSIO 43005
KEGG pathway hmd00550
Organism: Vreelandella aquamarina SCSIO 43005 (Prokaryotes > Bacteria > other Gammaproteobacteria > Vreelandella)
The steps and any description are KEGG's general ones. This genome's genes are matched to them by orthology.
Class: Metabolism > Glycan biosynthesis and metabolism

Reactions:
  UDP-N-acetyl-alpha-D-glucosamine => UDP-N-acetyl-3-(1-carboxyvinyl)-D-glucosamine. Phosphoenolpyruvate + UDP-N-acetyl-alpha-D-glucosamine <=> UDP-N-acetyl-3-(1-carboxyvinyl)-D-glucosamine + Orthophosphate (R00660, EC 2.5.1.7). Catalysed by UDP-N-acetylglucosamine 1-carboxyvinyltransferase: murA (CTT34_11510).
  UDP-N-acetyl-3-(1-carboxyvinyl)-D-glucosamine => UDP-N-acetylmuramate. UDP-N-acetylmuramate + NAD+ <=> UDP-N-acetyl-3-(1-carboxyvinyl)-D-glucosamine + NADH + H+ (R03191, EC 1.3.1.98). Catalysed by UDP-N-acetylmuramate dehydrogenase: CTT34_11255.
  UDP-N-acetylmuramate => UDP-N-acetylmuramoyl-L-alanine. ATP + UDP-N-acetylmuramate + L-Alanine <=> ADP + Orthophosphate + UDP-N-acetylmuramoyl-L-alanine (R03193, EC 6.3.2.8). Catalysed by UDP-N-acetylmuramate--alanine ligase: CTT34_11365.
  UDP-N-acetylmuramoyl-L-alanine => UDP-N-acetylmuramoyl-L-alanyl-D-glutamate. ATP + UDP-N-acetylmuramoyl-L-alanine + D-Glutamate <=> ADP + Orthophosphate + UDP-N-acetylmuramoyl-L-alanyl-D-glutamate (R02783, EC 6.3.2.9). Catalysed by UDP-N-acetylmuramoylalanine--D-glutamate ligase: CTT34_11380.
  UDP-N-acetylmuramoyl-L-alanyl-gamma-D-glutamyl-L-lysine + D-Alanyl-D-alanine => UDPMurNAc(oyl-L-Ala-D-gamma-Glu-L-Lys-D-Ala-D-Ala). ATP + UDP-N-acetylmuramoyl-L-alanyl-gamma-D-glutamyl-L-lysine + D-Alanyl-D-alanine <=> ADP + Orthophosphate + UDPMurNAc(oyl-L-Ala-D-gamma-Glu-L-Lys-D-Ala-D-Ala) (R04573, EC 6.3.2.10). Catalysed by UDP-N-acetylmuramoyl-tripeptide--D-alanyl-D-alanine ligase: CTT34_11390.
  UDPMurNAc(oyl-L-Ala-D-gamma-Glu-L-Lys-D-Ala-D-Ala) + di-trans,poly-cis-Undecaprenyl phosphate => MurAc(oyl-L-Ala-D-gamma-Glu-L-Lys-D-Ala-D-Ala)-diphospho-undecaprenol. UDPMurNAc(oyl-L-Ala-D-gamma-Glu-L-Lys-D-Ala-D-Ala) + di-trans,poly-cis-Undecaprenyl phosphate <=> UMP + MurAc(oyl-L-Ala-D-gamma-Glu-L-Lys-D-Ala-D-Ala)-diphospho-undecaprenol (R05629, EC 2.7.8.13). Catalysed by phospho-N-acetylmuramoyl-pentapeptide-transferase: CTT34_11385.
  MurAc(oyl-L-Ala-D-gamma-Glu-L-Lys-D-Ala-D-Ala)-diphospho-undecaprenol => Undecaprenyl-diphospho-N-acetylmuramoyl-(N-acetylglucosamine)-L-alanyl-gamma-D-glutamyl-L-lysyl-D-alanyl-D-alanine. MurAc(oyl-L-Ala-D-gamma-Glu-L-Lys-D-Ala-D-Ala)-diphospho-undecaprenol + UDP-N-acetyl-alpha-D-glucosamine <=> Undecaprenyl-diphospho-N-acetylmuramoyl-(N-acetylglucosamine)-L-alanyl-gamma-D-glutamyl-L-lysyl-D-alanyl-D-alanine + UDP (R05662, EC 2.4.1.227). Catalysed by UDP-N-acetylglucosamine--N-acetylmuramyl-(pentapeptide) pyrophosphoryl-undecaprenol N-acetylglucosamine transferase: murG (CTT34_11370).
  UDP-N-acetylmuramoyl-L-alanyl-D-glutamate => UDP-N-acetylmuramoyl-L-alanyl-gamma-D-glutamyl-meso-2,6-diaminopimelate. ATP + UDP-N-acetylmuramoyl-L-alanyl-D-glutamate + meso-2,6-Diaminoheptanedioate <=> ADP + Orthophosphate + UDP-N-acetylmuramoyl-L-alanyl-gamma-D-glutamyl-meso-2,6-diaminopimelate (R02788, EC 6.3.2.13). Catalysed by UDP-N-acetylmuramoyl-L-alanyl-D-glutamate--2,6-diaminopimelate ligase: CTT34_11395.
  UDP-N-acetylmuramoyl-L-alanyl-gamma-D-glutamyl-meso-2,6-diaminopimelate + D-Alanyl-D-alanine => UDP-N-acetylmuramoyl-L-alanyl-D-glutamyl-6-carboxy-L-lysyl-D-alanyl-D-alanine. ATP + UDP-N-acetylmuramoyl-L-alanyl-gamma-D-glutamyl-meso-2,6-diaminopimelate + D-Alanyl-D-alanine <=> ADP + Orthophosphate + UDP-N-acetylmuramoyl-L-alanyl-D-glutamyl-6-carboxy-L-lysyl-D-alanyl-D-alanine (R04617, EC 6.3.2.10). Catalysed by UDP-N-acetylmuramoyl-tripeptide--D-alanyl-D-alanine ligase: CTT34_11390.
  UDP-N-acetylmuramoyl-L-alanyl-D-glutamyl-6-carboxy-L-lysyl-D-alanyl-D-alanine + di-trans,poly-cis-Undecaprenyl phosphate => Undecaprenyl-diphospho-N-acetylmuramoyl-L-alanyl-D-glutamyl-meso-2,6-diaminopimeloyl-D-alanyl-D-alanine. UDP-N-acetylmuramoyl-L-alanyl-D-glutamyl-6-carboxy-L-lysyl-D-alanyl-D-alanine + di-trans,poly-cis-Undecaprenyl phosphate <=> UMP + Undecaprenyl-diphospho-N-acetylmuramoyl-L-alanyl-D-glutamyl-meso-2,6-diaminopimeloyl-D-alanyl-D-alanine (R05630, EC 2.7.8.13). Catalysed by phospho-N-acetylmuramoyl-pentapeptide-transferase: CTT34_11385.
  Undecaprenyl-diphospho-N-acetylmuramoyl-L-alanyl-D-glutamyl-meso-2,6-diaminopimeloyl-D-alanyl-D-alanine => Undecaprenyl-diphospho-N-acetylmuramoyl-(N-acetylglucosamine)-L-alanyl-D-glutamyl-meso-2,6-diaminopimeloyl-D-alanyl-D-alanine. Undecaprenyl-diphospho-N-acetylmuramoyl-L-alanyl-D-glutamyl-meso-2,6-diaminopimeloyl-D-alanyl-D-alanine + UDP-N-acetyl-alpha-D-glucosamine <=> Undecaprenyl-diphospho-N-acetylmuramoyl-(N-acetylglucosamine)-L-alanyl-D-glutamyl-meso-2,6-diaminopimeloyl-D-alanyl-D-alanine + UDP (R05032, EC 2.4.1.227). Catalysed by UDP-N-acetylglucosamine--N-acetylmuramyl-(pentapeptide) pyrophosphoryl-undecaprenol N-acetylglucosamine transferase: murG.
  UDP-N-acetyl-3-(1-carboxyvinyl)-D-glucosamine => UDP-N-acetylmuramate. UDP-N-acetylmuramate + NADP+ <=> UDP-N-acetyl-3-(1-carboxyvinyl)-D-glucosamine + NADPH + H+ (R03192, EC 1.3.1.98). Catalysed by UDP-N-acetylmuramate dehydrogenase: CTT34_11255.
  D-Alanine <=> D-Alanyl-D-alanine. ATP + 2 D-Alanine <=> ADP + Orthophosphate + D-Alanyl-D-alanine (R01150, EC 6.3.2.4). Catalysed by D-alanine-D-alanine ligase: CTT34_11360.
  trans,trans-Farnesyl diphosphate => di-trans,poly-cis-Undecaprenyl diphosphate. trans,trans-Farnesyl diphosphate + 8 Isopentenyl diphosphate <=> di-trans,poly-cis-Undecaprenyl diphosphate + 8 Diphosphate (R06447, EC 2.5.1.31). Catalysed by undecaprenyl diphosphate synthase: uppS (CTT34_02815).
  di-trans,poly-cis-Undecaprenyl diphosphate => di-trans,poly-cis-Undecaprenyl phosphate. di-trans,poly-cis-Undecaprenyl diphosphate + H2O <=> di-trans,poly-cis-Undecaprenyl phosphate + Orthophosphate (R05627, EC 3.6.1.27). Catalysed by undecaprenyl-diphosphatase: CTT34_18035; undecaprenyl-diphosphatase: CTT34_01170.

Other genes on the map:
  CTT34_14035: monofunctional biosynthetic peptidoglycan transglycosylase [K03814; EC 2.4.99.28]
  CTT34_03700: penicillin-binding protein [K05366; EC 2.4.99.28, 3.4.16.4]
  ftsW (CTT34_11375): putative lipid II flippase FtsW [K03588; EC 2.4.99.28]
  CTT34_07705: rod shape-determining protein RodA [K05837; EC 2.4.99.28]
  mrdA (CTT34_07700): penicillin-binding protein 2 [K05515; EC 3.4.16.4]
  CTT34_11400: cell division protein [K03587; EC 3.4.16.4]
  CTT34_07720: serine-type D-Ala-D-Ala carboxypeptidase [K07258; EC 3.4.16.4]
  dacB (CTT34_15225): D-alanyl-D-alanine carboxypeptidase/D-alanyl-D-alanine-endopeptidase [K07259; EC 3.4.16.4, 3.4.21.-]
